Reactions with no subsystem in Kluyvera ascorbata ATCC 33433
Subsystem of AGORA 1.03 Kluyvera ascorbata ATCC 33433, a genome-scale metabolic model of Kluyvera ascorbata ATCC 33433. It holds 25 reactions and 62 genes.

reaction | equation | compartment | EC | gene rule | PMID
ATP synthase (four protons for one ATP) | ADP [cytosol] + 4 proton [extracellular space] + hydrogenphosphate [cytosol] → ATP [cytosol] + Water [cytosol] + 3 proton [cytosol] | several | - | g.241367.CDS.1304 and g.241367.CDS.1000 and unknown genes and g.241367.CDS.1567 and g.241367.CDS.1382 and unknown gene and g.241367.CDS.1422 and g.241367.CDS.1749 | -
cytochrome oxidase bd (ubiquinol-8: 2 protons) | 2 proton [cytosol] + 0.5 O2 [cytosol] + Ubiquinol-8 [cytosol] → Water [cytosol] + 2 proton [extracellular space] + Ubiquinone-8 [cytosol] | several | - | g.241367.CDS.2270 or g.241367.CDS.2823 or g.241367.CDS.2800 or g.241367.CDS.2158 or (g.241367.CDS.1193 and g.241367.CDS.1769) or unknown genes and g.241367.CDS.1931) or (g.241367.CDS.3317 and unknown genes and g.241367.CDS.3841 and unknown gene) | -
formate dehydrogenase (quinone-8: 2 protons) | Formate [cytosol] + 3 proton [cytosol] + Ubiquinone-8 [cytosol] → carbon dioxide [cytosol] + 2 proton [extracellular space] + Ubiquinol-8 [cytosol] | several | 1.2.2.1 | g.241367.CDS.4315 and g.241367.CDS.4232 and g.241367.CDS.4399 and g.241367.CDS.593 and (g.241367.CDS.3526 or g.241367.CDS.1290) and g.241367.CDS.95 and g.241367.CDS.617 | -
FMNH2-dependent monooxygenase | Reduced FMN + Isethionic acid + O2 → FMN + glycolaldehyde + Water + proton + Sulfite | cytosol | 1.14.14.5 | g.241367.CDS.2749 | -
FMNH2-dependent monooxygenase (methanesulfonate) | Reduced FMN + methanesulfonate + O2 → formaldehyde + FMN + Water + proton + Sulfite | cytosol | 1.14.14.34, 1.14.14.5, 1.14.14. | g.241367.CDS.2749 | -
FMNH2-dependent monooxygenase (ethanesulfonate) | ethanesulfonate + Reduced FMN + O2 → acetaldehyde + FMN + Water + proton + Sulfite | cytosol | - | g.241367.CDS.2749 | -
FMNH2-dependent monooxygenase (butanesulfonate) | butanesulfonate + Reduced FMN + O2 → Butanal + FMN + Water + proton + Sulfite | cytosol | 1.14.14.5 | g.241367.CDS.2749 | -
FMN-dependent monooxygenase (hexanesulfonate) | Reduced FMN + hexanesulfonate + O2 → FMN + Water + proton + hexanal + Sulfite | cytosol | - | g.241367.CDS.2749 | -
FMNH2-dependent monooxygenase (sulfoacetate) | Reduced FMN + O2 + sulfoacetate → FMN + glyoxylate + Water + proton + Sulfite | cytosol | - | g.241367.CDS.2749 | -
frdo | Reduced ferredoxin + Nicotinamide adenine dinucleotide phosphate → Oxidized ferredoxin + proton + Nicotinamide adenine dinucleotide phosphate - reduced | cytosol | 1.18.1.2 | g.241367.CDS.3827 | -
hydrogenase (ubiquinone-8: 2 protons) | Hydrogen [cytosol] + 2 proton [cytosol] + Ubiquinone-8 [cytosol] → 2 proton [extracellular space] + Ubiquinol-8 [cytosol] | several | - | (g.241367.CDS.3015 and g.241367.CDS.3604) or (g.241367.CDS.1282 and g.241367.CDS.1991 and g.241367.CDS.1193 and g.241367.CDS.1165 and g.241367.CDS.1991 and g.241367.CDS.1477 and g.241367.CDS.1932 and g.241367.CDS.1991 and unknown gene and g.241367.CDS.1845) | -
NADH dehydrogenase (ubiquinone-8 ) | proton + Nicotinamide adenine dinucleotide - reduced + Ubiquinone-8 → Nicotinamide adenine dinucleotide + Ubiquinol-8 | cytosol | - | g.241367.CDS.1586 or g.241367.CDS.3362 | -
NADH dehydrogenase (ubiquinone-8 & 3.5 protons) | 4.5 proton [cytosol] + Nicotinamide adenine dinucleotide - reduced [cytosol] + Ubiquinone-8 [cytosol] → 3.5 proton [extracellular space] + Nicotinamide adenine dinucleotide [cytosol] + Ubiquinol-8 [cytosol] | several | 1.6.5.3 | g.241367.CDS.1705 and g.241367.CDS.1609 and g.241367.CDS.1182 and g.241367.CDS.1238 and g.241367.CDS.1775 and g.241367.CDS.1760 and g.241367.CDS.1773 and g.241367.CDS.1043 and g.241367.CDS.1500 and g.241367.CDS.1043 and g.241367.CDS.1008 and g.241367.CDS.1874 and g.241367.CDS.1363 and g.241367.CDS.1408 | -
nitrite Reductase (NADH) | 5 proton + 3 Nicotinamide adenine dinucleotide - reduced + Nitrite → 2 Water + 3 Nicotinamide adenine dinucleotide + Ammonium | cytosol | 1.7.1.15, 1.7.1.4 | g.241367.CDS.3476 and (g.241367.CDS.2318 or g.241367.CDS.3906) and g.241367.CDS.2443 | -
Nitrite reductase (NADP) | 5 proton + 3 Nicotinamide adenine dinucleotide phosphate - reduced + Nitrite → 2 Water + 3 Nicotinamide adenine dinucleotide phosphate + Ammonium | cytosol | 1.7.1.4 | (g.241367.CDS.2318 or g.241367.CDS.3906) or g.241367.CDS.2443 | -
cytochrome oxidase bd (menaquinol-8: 2 protons) | 2 proton [cytosol] + Menaquinol 8 [cytosol] + 0.5 O2 [cytosol] → Water [cytosol] + 2 proton [extracellular space] + Menaquinone 8 [cytosol] | several | - | g.241367.CDS.2270 or g.241367.CDS.1193 or g.241367.CDS.2823 or g.241367.CDS.1769 or g.241367.CDS.1931 or g.241367.CDS.2800 or g.241367.CDS.2158 | -
Hydrogenase (menaquinone8: 2 protons) | Hydrogen [cytosol] + 2 proton [cytosol] + Menaquinone 8 [cytosol] → 2 proton [extracellular space] + Menaquinol 8 [cytosol] | several | - | g.241367.CDS.3015 and g.241367.CDS.3604 | -
Dimethyl sulfoxide reductase (Menaquinol 8) | Dimethyl sulfoxide + Menaquinol 8 → Dimethyl sulfide + Water + Menaquinone 8 | cytosol | - | (g.241367.CDS.3076 or g.241367.CDS.2611 or g.241367.CDS.1114) and (g.241367.CDS.2022 or g.241367.CDS.1052 or g.241367.CDS.3455) and (g.241367.CDS.3168 or g.241367.CDS.1819 or g.241367.CDS.1129 or g.241367.CDS.2416) | -
NADH dehydrogenase (menaquinone-8 & 0 protons) | proton + Menaquinone 8 + Nicotinamide adenine dinucleotide - reduced → Menaquinol 8 + Nicotinamide adenine dinucleotide | cytosol | - | g.241367.CDS.3362 or g.241367.CDS.1586 | -
Trimethylamine N-oxide reductase (menaquinol 8) | proton + Menaquinol 8 + Trimethylamine N-oxide → Water + Menaquinone 8 + trimethylamine | cytosol | - | (g.241367.CDS.1819 or g.241367.CDS.3168 or g.241367.CDS.1129 or g.241367.CDS.2416) and (g.241367.CDS.1052 or g.241367.CDS.3455 or g.241367.CDS.2022) and (g.241367.CDS.1114 or g.241367.CDS.3076 or g.241367.CDS.2611) | -
biomass383 | 0.0030965 10-Formyltetrahydrofolate + 0.0030965 2-Demethylmenaquinone 8 + 0.0030965 5-Methyltetrahydrofolate + 0.0030965 acyl carrier protein + 0.025011 Peptidoglycan polymer (n subunits) + 0.0030965 Adenosylcobalamin + 0.42793 L-alanine + 0.0030965 S-Adenosyl-L-methionine + 0.2467 L-argininium(1+) + 0.20083 L-asparagine + 0.20083 L-aspartate(1-) + 40.1102 ATP + 0.0030965 calcium(2+) + 0.0030965 Chloride + 0.010648 cardiolipin (tetraoctadecanoyl, n-C18:0) + 0.010648 cardiolipin (14-methyl-hexadecanoyl, anteiso-C17) + 0.010648 cardiolipin (15-methyl-hexadecanoyl, iso-C17) + 0.0030965 Coenzyme A + 0.0030965 Co2+ + 0.025011 core oligosaccharide lipid A + 0.084104 CTP + 0.0030965 Cu2+ + 0.076146 L-cysteine + 0.014629 dATP + 0.017411 dCTP + 0.017411 dGTP + DNA replication + 0.014629 dTTP + 0.0030965 Flavin adenine dinucleotide oxidized + 0.0030965 Fe2+ + 0.0030965 Fe3+ + 0.21909 L-glutamine + 0.21909 L-glutamate(1-) + 0.50987 Glycine + 0.0030965 Reduced glutathione + 0.13541 GTP + 35.5403 Water + 0.079264 L-histidine + 0.2418 L-isoleucine + 0.0030965 potassium + 0.37539 L-leucine + 0.28544 L-lysinium(1+) + 0.1278 L-methionine + 0.0030965 magnesium + 0.0030965 Mn2+ + 0.0030965 Menaquinone 8 + 0.0030965 Nicotinamide adenine dinucleotide + 0.0030965 Nicotinamide adenine dinucleotide phosphate + 0.010648 phosphatidylethanolamine (dioctadecanoyl, n-C18:0) + 0.010648 Phosphatidylethanolamine (14-methyl-hexadecanoyl, anteiso-C17) + 0.010648 Phosphatidylethanolamine (15-methyl-hexadecanoyl, iso-C17) + 0.010648 Phosphatidylglycerol (dioctadecanoyl, n-C18:0) + 0.010648 Phosphatidylglycerol (14-methyl-hexadecanoyl, anteiso-C17) + 0.010648 Phosphatidylglycerol (15-methyl-hexadecanoyl, iso-C17) + 0.15452 L-phenylalanine + 0.0030965 Protoheme + 0.18435 L-proline + Protein biosynthesis + 0.0030965 Putrescine + 0.0030965 Pyridoxal 5-phosphate + 0.0030965 Ubiquinone-8 + 0.0030965 Riboflavin + RNA transcription + 0.17946 L-serine + 0.0030965 Siroheme + 0.0030965 sulfate + 0.0030965 Spermidine + 0.0030965 5,6,7,8-Tetrahydrofolate + 0.0030965 Thiamine diphosphate + 0.21107 L-threonine + 0.047202 L-tryptophan + 0.12068 L-tyrosine + 0.025011 Undecaprenyl diphosphate + 0.090832 UTP + 0.35223 L-valine + 0.0030965 Zinc → 0.025011 Peptidoglycan polymer (n-1 subunits) + 40 ADP + 0.0030965 apoprotein + Produced biomass + 0.0030965 Cobinamide + 0.0030965 5,6-Dimethylbenzimidazole + 40 proton + 39.9969 hydrogenphosphate + 0.4846 Diphosphate | cytosol | - | - | -
Dimethyl sulfoxide reductase (Demethylmenaquinol 8) | 2-Demethylmenaquinol 8 + Dimethyl sulfoxide → 2-Demethylmenaquinone 8 + Dimethyl sulfide + Water | cytosol | - | (g.241367.CDS.2416 or g.241367.CDS.1819 or g.241367.CDS.3168 or g.241367.CDS.1129) and (g.241367.CDS.1114 or g.241367.CDS.3076 or g.241367.CDS.2611) and (g.241367.CDS.3455 or g.241367.CDS.1052 or g.241367.CDS.2022) | -
Hydrogenase (Demethylmenaquinone-8: 2 protons) | 2-Demethylmenaquinone 8 + Hydrogen → 2-Demethylmenaquinol 8 | cytosol | 1.18.99.1 | g.241367.CDS.3604 and g.241367.CDS.3015 | -
Trimethylamine N-oxide reductase (demethylmenaquinol 8) | 2-Demethylmenaquinol 8 + proton + Trimethylamine N-oxide → 2-Demethylmenaquinone 8 + Water + trimethylamine | cytosol | - | (g.241367.CDS.2611 or g.241367.CDS.3076 or g.241367.CDS.1114) and (g.241367.CDS.2022 or g.241367.CDS.1052 or g.241367.CDS.3455) and (g.241367.CDS.2416 or g.241367.CDS.1129 or g.241367.CDS.3168 or g.241367.CDS.1819) | -
NADH dehydrogenase (demethylmenaquinone-8 & 0 protons) | 2-Demethylmenaquinone 8 + proton + Nicotinamide adenine dinucleotide - reduced → 2-Demethylmenaquinol 8 + Nicotinamide adenine dinucleotide | cytosol | - | g.241367.CDS.3362 or g.241367.CDS.1586 | -